Others in Lactobacillus johnsonii FI9785
Subsystem of AGORA2 Lactobacillus johnsonii FI9785, a genome-scale metabolic model of Lactobacillus johnsonii FI9785, version 2.01. It holds 3 reactions and 7 genes.
Reactions are grouped by the subsystem they have in other AGORA2 strains.

1. Trimetaphosphate hydrolase
   H2O + Trimetaphosphate ⇌ H+ + triphosphate(5-)  (cytoplasm)
   Genes: WP_012845674.1

2. triphosphoribosyl-dephospho-CoA synthase
   ATP + Dephospho-CoA + H+ ⇌ Adenine + 2-(5-triphosphoribosyl)-3-dephospho-CoA  (cytoplasm)
   Genes: WP_004894147.1 or FI9785_RS04140 or WP_012846821.1 or FI9785_RS04115 or FI9785_RS05760

3. Peptide-methionine thioredoxin-disulfide S-oxidoreductase
   H2O + Peptide-L-methionine + Oxidized thioredoxin ⇌ Peptide-L-methionine (R)-S-oxide + Reduced thioredoxin  (cytoplasm)
   Genes: FI9785_RS03910
   MetaNetX MNXR85179

Genes: WP_012845674.1, WP_004894147.1, FI9785_RS04140, WP_012846821.1, FI9785_RS04115, FI9785_RS05760, FI9785_RS03910